Lipoic acid metabolism - Pseudomonas aeruginosa RP73
KEGG pathway prp00785
Organism: Pseudomonas aeruginosa RP73 (Prokaryotes > Bacteria > other Gammaproteobacteria > Pseudomonas)
The steps and any description are KEGG's general ones. This genome's genes are matched to them by orthology.
Class: Metabolism > Metabolism of cofactors and vitamins

## Pyruvate oxidation, pyruvate => acetyl-CoA (module M00307, complete in this genome)
1. Pyruvate + Thiamin diphosphate => 2-(alpha-Hydroxyethyl)thiamine diphosphate. Pyruvate + Thiamin diphosphate <=> 2-(alpha-Hydroxyethyl)thiamine diphosphate + CO2 (R00014, EC 1.2.4.1). Catalysed by pyruvate dehydrogenase E1 component: aceE (M062_26435).
2. 2-(alpha-Hydroxyethyl)thiamine diphosphate + Enzyme N6-(lipoyl)lysine <=> [Dihydrolipoyllysine-residue acetyltransferase] S-acetyldihydrolipoyllysine + Thiamin diphosphate (R03270, EC 1.2.4.1). Catalysed by pyruvate dehydrogenase E1 component: aceE.
3. [Dihydrolipoyllysine-residue acetyltransferase] S-acetyldihydrolipoyllysine => Acetyl-CoA + Enzyme N6-(dihydrolipoyl)lysine. Acetyl-CoA + Enzyme N6-(dihydrolipoyl)lysine <=> CoA + [Dihydrolipoyllysine-residue acetyltransferase] S-acetyldihydrolipoyllysine (R02569, EC 2.3.1.12). Catalysed by pyruvate dehydrogenase E2 component (dihydrolipoyllysine-residue acetyltransferase): M062_21890, M062_26440.
  Alternative to steps 1-3: Pyruvate => Acetyl-CoA. Pyruvate + CoA + NAD+ <=> Acetyl-CoA + CO2 + NADH + H+ (R00209, EC 1.2.1.104). Catalysed by pyruvate dehydrogenase E1 component: aceE; dihydrolipoyl dehydrogenase: M062_11770, M062_08470, M062_25490; pyruvate dehydrogenase E2 component (dihydrolipoyllysine-residue acetyltransferase): M062_21890, M062_26440.
4. Enzyme N6-(dihydrolipoyl)lysine <=> Enzyme N6-(lipoyl)lysine. Enzyme N6-(dihydrolipoyl)lysine + NAD+ <=> Enzyme N6-(lipoyl)lysine + NADH + H+ (R07618, EC 1.8.1.4). Catalysed by dihydrolipoyl dehydrogenase: M062_11770, M062_08470, M062_25490.

## Lipoic acid biosynthesis, plants and bacteria, octanoyl-ACP => dihydrolipoyl-E2/H (module M00881, complete in this genome)
1. Octanoyl-[acp] => [Lipoyl-carrier protein E2]-N6-octanoyl-L-lysine. Octanoyl-[acp] + Lipoyl-carrier protein E2 <=> [Lipoyl-carrier protein E2]-N6-octanoyl-L-lysine + Acyl-carrier protein (R12427, EC 2.3.1.181). Catalysed by lipoyl(octanoyl) transferase: M062_21115.
2. [Lipoyl-carrier protein E2]-N6-octanoyl-L-lysine => Enzyme N6-(dihydrolipoyl)lysine. [Lipoyl-carrier protein E2]-N6-octanoyl-L-lysine + [Fe-S] cluster scaffold protein carrying a [4Fe-4S]2+ cluster + 2 S-Adenosyl-L-methionine + 2 Reduced [2Fe-2S] ferredoxin + 8 H+ <=> Enzyme N6-(dihydrolipoyl)lysine + [Fe-S] cluster scaffold protein + 2 Hydrogen sulfide + 4 Fe2+ + 2 L-Methionine + 2 5'-Deoxyadenosine + 2 Oxidized [2Fe-2S] ferredoxin (R12423, EC 2.8.1.8). Catalysed by lipoyl synthase: M062_21110.
3. From the substrate of step 1: Octanoyl-[acp] => [Glycine cleavage system H]-N6-octanoyl-L-lysine. Octanoyl-[acp] + Glycine cleavage system H <=> [Glycine cleavage system H]-N6-octanoyl-L-lysine + Acyl-carrier protein (R12428, EC 2.3.1.181). Catalysed by lipoyl(octanoyl) transferase: M062_21115.
4. [Glycine cleavage system H]-N6-octanoyl-L-lysine => Dihydrolipoylprotein. [Glycine cleavage system H]-N6-octanoyl-L-lysine + [Fe-S] cluster scaffold protein carrying a [4Fe-4S]2+ cluster + 2 S-Adenosyl-L-methionine + 2 Reduced [2Fe-2S] ferredoxin + 8 H+ <=> Dihydrolipoylprotein + [Fe-S] cluster scaffold protein + 2 Hydrogen sulfide + 4 Fe2+ + 2 L-Methionine + 2 5'-Deoxyadenosine + 2 Oxidized [2Fe-2S] ferredoxin (R12424, EC 2.8.1.8). Catalysed by lipoyl synthase: M062_21110.

## Glycine cleavage system (module M00621, complete in this genome)
1. Glycine + Lipoylprotein <=> [Protein]-S8-aminomethyldihydrolipoyllysine + CO2 (R03425, EC 1.4.4.2). Catalysed by glycine cleavage system P protein (glycine dehydrogenase): M062_12760, M062_27485.
2. [Protein]-S8-aminomethyldihydrolipoyllysine + Tetrahydrofolate <=> Dihydrolipoylprotein + 5,10-Methylenetetrahydrofolate + Ammonia (R04125, EC 2.1.2.10). Catalysed by glycine cleavage system T protein (aminomethyltransferase): gcvT (M062_12745), gcvT (M062_27495).
3. Dihydrolipoylprotein <=> Lipoylprotein. Dihydrolipoylprotein + NAD+ <=> Lipoylprotein + NADH + H+ (R03815, EC 1.8.1.4). Catalysed by dihydrolipoyl dehydrogenase: M062_11770, M062_08470, M062_25490.
4. From the substrate of step 2: Glycine + Tetrahydrofolate => Ammonia + 5,10-Methylenetetrahydrofolate. Glycine + Tetrahydrofolate + NAD+ <=> 5,10-Methylenetetrahydrofolate + Ammonia + CO2 + NADH + H+ (R01221, EC 1.4.1.27). Catalysed by glycine cleavage system P protein (glycine dehydrogenase): M062_12760, M062_27485; dihydrolipoyl dehydrogenase: M062_11770, M062_08470, M062_25490; glycine cleavage system T protein (aminomethyltransferase): gcvT; glycine cleavage system H protein: M062_12765, M062_27490, M062_25280.

## Further reactions
  Links Enzyme N6-(dihydrolipoyl)lysine + 2-Methylpropanoyl-CoA and [Dihydrolipoyllysine-residue (2-methylpropanoyl)transferase] S-(2-methylpropanoyl)dihydrolipoyllysine. 2-Methylpropanoyl-CoA + Enzyme N6-(dihydrolipoyl)lysine <=> CoA + [Dihydrolipoyllysine-residue (2-methylpropanoyl)transferase] S-(2-methylpropanoyl)dihydrolipoyllysine (R02662, EC 2.3.1.168). Catalysed by 2-oxoisovalerate dehydrogenase E2 component (dihydrolipoyl transacylase): M062_11765, M062_18230.
  Links Enzyme N6-(dihydrolipoyl)lysine + (S)-2-Methylbutanoyl-CoA and [Dihydrolipoyllysine-residue (2-methylpropanoyl)transferase] S-(2-methylbutanoyl)dihydrolipoyllysine. (S)-2-Methylbutanoyl-CoA + Enzyme N6-(dihydrolipoyl)lysine <=> CoA + [Dihydrolipoyllysine-residue (2-methylpropanoyl)transferase] S-(2-methylbutanoyl)dihydrolipoyllysine (R03174, EC 2.3.1.168). Catalysed by 2-oxoisovalerate dehydrogenase E2 component (dihydrolipoyl transacylase): M062_11765, M062_18230.
  Links Enzyme N6-(dihydrolipoyl)lysine + 3-Methylbutanoyl-CoA and [Dihydrolipoyllysine-residue (2-methylpropanoyl)transferase] S-(3-methylbutanoyl)dihydrolipoyllysine. 3-Methylbutanoyl-CoA + Enzyme N6-(dihydrolipoyl)lysine <=> CoA + [Dihydrolipoyllysine-residue (2-methylpropanoyl)transferase] S-(3-methylbutanoyl)dihydrolipoyllysine (R04097, EC 2.3.1.168). Catalysed by 2-oxoisovalerate dehydrogenase E2 component (dihydrolipoyl transacylase): M062_11765, M062_18230.
  2-Oxoglutarate + Thiamin diphosphate => 3-Carboxy-1-hydroxypropyl-ThPP. 2-Oxoglutarate + Thiamin diphosphate <=> 3-Carboxy-1-hydroxypropyl-ThPP + CO2 (R00621, EC 1.2.4.2). Catalysed by 2-oxoglutarate dehydrogenase E1 component: M062_08460.
  3-Carboxy-1-hydroxypropyl-ThPP + Enzyme N6-(lipoyl)lysine <=> [Dihydrolipoyllysine-residue succinyltransferase] S-succinyldihydrolipoyllysine + Thiamin diphosphate (R03316, EC 1.2.4.2). Catalysed by 2-oxoglutarate dehydrogenase E1 component: M062_08460.
  Links Thiamin diphosphate + 3-Methyl-2-oxobutanoic acid and 2-Methyl-1-hydroxypropyl-ThPP. 3-Methyl-2-oxobutanoic acid + Thiamin diphosphate <=> 2-Methyl-1-hydroxypropyl-ThPP + CO2 (R07599, EC 1.2.4.4). Catalysed by 2-oxoisovalerate dehydrogenase E1 component subunit alpha: M062_11755, M062_18240; 2-oxoisovalerate dehydrogenase E1 component subunit beta: M062_11760, M062_18235.
  Links 2-Methyl-1-hydroxypropyl-ThPP + Enzyme N6-(lipoyl)lysine and Thiamin diphosphate + [Dihydrolipoyllysine-residue (2-methylpropanoyl)transferase] S-(2-methylpropanoyl)dihydrolipoyllysine. 2-Methyl-1-hydroxypropyl-ThPP + Enzyme N6-(lipoyl)lysine <=> [Dihydrolipoyllysine-residue (2-methylpropanoyl)transferase] S-(2-methylpropanoyl)dihydrolipoyllysine + Thiamin diphosphate (R07600, EC 1.2.4.4). Catalysed by 2-oxoisovalerate dehydrogenase E1 component subunit alpha: M062_11755, M062_18240; 2-oxoisovalerate dehydrogenase E1 component subunit beta: M062_11760, M062_18235.
  Links Thiamin diphosphate + 4-Methyl-2-oxopentanoate and 3-Methyl-1-hydroxybutyl-ThPP. 4-Methyl-2-oxopentanoate + Thiamin diphosphate <=> 3-Methyl-1-hydroxybutyl-ThPP + CO2 (R07601, EC 1.2.4.4). Catalysed by 2-oxoisovalerate dehydrogenase E1 component subunit alpha: M062_11755, M062_18240; 2-oxoisovalerate dehydrogenase E1 component subunit beta: M062_11760, M062_18235.
  Links 3-Methyl-1-hydroxybutyl-ThPP + Enzyme N6-(lipoyl)lysine and Thiamin diphosphate + [Dihydrolipoyllysine-residue (2-methylpropanoyl)transferase] S-(3-methylbutanoyl)dihydrolipoyllysine. 3-Methyl-1-hydroxybutyl-ThPP + Enzyme N6-(lipoyl)lysine <=> [Dihydrolipoyllysine-residue (2-methylpropanoyl)transferase] S-(3-methylbutanoyl)dihydrolipoyllysine + Thiamin diphosphate (R07602, EC 1.2.4.4). Catalysed by 2-oxoisovalerate dehydrogenase E1 component subunit alpha: M062_11755, M062_18240; 2-oxoisovalerate dehydrogenase E1 component subunit beta: M062_11760, M062_18235.
  Links Thiamin diphosphate + (S)-3-Methyl-2-oxopentanoic acid and 2-Methyl-1-hydroxybutyl-ThPP. (S)-3-Methyl-2-oxopentanoic acid + Thiamin diphosphate <=> 2-Methyl-1-hydroxybutyl-ThPP + CO2 (R07603, EC 1.2.4.4). Catalysed by 2-oxoisovalerate dehydrogenase E1 component subunit alpha: M062_11755, M062_18240; 2-oxoisovalerate dehydrogenase E1 component subunit beta: M062_11760, M062_18235.
  Links 2-Methyl-1-hydroxybutyl-ThPP + Enzyme N6-(lipoyl)lysine and Thiamin diphosphate + [Dihydrolipoyllysine-residue (2-methylpropanoyl)transferase] S-(2-methylbutanoyl)dihydrolipoyllysine. 2-Methyl-1-hydroxybutyl-ThPP + Enzyme N6-(lipoyl)lysine <=> [Dihydrolipoyllysine-residue (2-methylpropanoyl)transferase] S-(2-methylbutanoyl)dihydrolipoyllysine + Thiamin diphosphate (R07604, EC 1.2.4.4). Catalysed by 2-oxoisovalerate dehydrogenase E1 component subunit alpha: M062_11755, M062_18240; 2-oxoisovalerate dehydrogenase E1 component subunit beta: M062_11760, M062_18235.
  [Dihydrolipoyllysine-residue succinyltransferase] S-glutaryldihydrolipoyllysine => Enzyme N6-(dihydrolipoyl)lysine + Glutaryl-CoA. Glutaryl-CoA + Enzyme N6-(dihydrolipoyl)lysine <=> CoA + [Dihydrolipoyllysine-residue succinyltransferase] S-glutaryldihydrolipoyllysine (R02571, EC 2.3.1.61). Catalysed by 2-oxoglutarate dehydrogenase E2 component (dihydrolipoamide succinyltransferase): M062_08465.
  [Dihydrolipoyllysine-residue succinyltransferase] S-succinyldihydrolipoyllysine => Succinyl-CoA + Enzyme N6-(dihydrolipoyl)lysine. Succinyl-CoA + Enzyme N6-(dihydrolipoyl)lysine <=> CoA + [Dihydrolipoyllysine-residue succinyltransferase] S-succinyldihydrolipoyllysine (R02570, EC 2.3.1.61). Catalysed by 2-oxoglutarate dehydrogenase E2 component (dihydrolipoamide succinyltransferase): M062_08465.

## Modules complete in this genome
  Glycine cleavage system (M00621)
  Pyruvate oxidation, pyruvate => acetyl-CoA (M00307)
  Lipoic acid biosynthesis, plants and bacteria, octanoyl-ACP => dihydrolipoyl-E2/H (M00881)
